P3_B12 (Mvgnu/glyclact): Membrane Lipid Metabolism
Organism: an organism or community that the file does not name
5 reactions and 9 genes.
The model file names no subsystems; reactions are grouped by the subsystem or pathway that their identifiers have in BiGG, VMH, KEGG or MetaCyc, so a group may be only a fragment of its pathway.

- 2 Acetyl-CoA ⇌ Acetoacetyl-CoA + CoA in the cytosol. Acetyl-CoA C-acetyltransferase (EC 2.3.1.9), encoded by FGFGBCHD_01042 or FGFGBCHD_01374.
- Acetyl-CoA + Hexanoyl-CoA (n-C6:0CoA) ⇌ 3-Oxooctanoyl-CoA + CoA in the cytosol. Acetyl-CoA C-acyltransferase (hexanoyl-CoA) (r) (EC 2.3.1.9), no gene assigned.
- Acetyl-CoA + ATP + Bicarbonate → ADP + H+ + Malonyl CoA + Phosphate in the cytosol. Acetyl-CoA carboxylase (EC 6.4.1.2), encoded by (FGFGBCHD_01039 and FGFGBCHD_01557 and FGFGBCHD_01558 and FGFGBCHD_01559 and FGFGBCHD_01561) or (FGFGBCHD_01557 and FGFGBCHD_01558 and FGFGBCHD_01559 and FGFGBCHD_01561 and FGFGBCHD_02245).
- Acyl carrier protein + Malonyl CoA ⇌ CoA + Malonyl-[acyl-carrier protein] in the cytosol. Malonyl-CoA-ACP transacylase (EC 2.3.1.-, 2.3.1.0, 2.3.1.39, 2.3.1.85, 2.3.1.86), encoded by FGFGBCHD_01357.
- Tetradecenoyl-CoA (n-C14:1CoA) ⇌ Trans-Tetradec-2-enoyl-CoA in the cytosol. 3-cis-2-trans-enoyl-CoA isomerase (EC 5.3.3.8), no gene assigned.